palmitate biosynthesis II (type II fatty acid synthase) in an organism or community that the file does not name
Subsystem of GCA_003697165.2 (dienerlab/2026_strain_course), a genome-scale metabolic model of an organism or community that the file does not name. It holds 113 reactions and 14 genes.

1. Butanoate:CoA ligase (AMP-forming), EC 6.2.1.2, 6.2.1.3
   ATP + CoA + Butyrate → PPi + H+ + AMP + Butyryl-CoA  (cytosol)
   Genes: CP033092_2_2089 or CP033092_2_2184 or CP033092_2_3733
   KEGG R01176; MetaNetX MNXR106852

2. Palmitate:CoA ligase (AMP-forming), EC 6.2.1.2, 6.2.1.3
   ATP + CoA + Palmitate → PPi + H+ + AMP + Palmitoyl-CoA  (cytosol)
   Genes: CP033092_2_2089 or CP033092_2_2184 or CP033092_2_3733
   KEGG R01280; MetaNetX MNXR99153

3. FACOAL140(ISO), EC 6.2.1.2, 6.2.1.3
   ATP + CoA + fa1 → PPi + AMP + fa1coa  (cytosol)
   Genes: CP033092_2_2089 or CP033092_2_2184 or CP033092_2_3733

4. FACOAL150(anteiso), EC 6.2.1.2, 6.2.1.3
   ATP + CoA + fa4 → PPi + AMP + fa4coa  (cytosol)
   Genes: CP033092_2_2089 or CP033092_2_2184 or CP033092_2_3733

5. FACOAL150(ISO), EC 6.2.1.2, 6.2.1.3
   ATP + CoA + fa3 → PPi + AMP + fa3coa  (cytosol)
   Genes: CP033092_2_2089 or CP033092_2_2184 or CP033092_2_3733

6. FACOAL160(ISO), EC 6.2.1.2, 6.2.1.3
   ATP + CoA + fa6 → PPi + AMP + fa6coa  (cytosol)
   Genes: CP033092_2_2089 or CP033092_2_2184 or CP033092_2_3733

7. FACOAL170(anteiso), EC 6.2.1.2, 6.2.1.3
   ATP + CoA + fa12 → PPi + AMP + fa12coa  (cytosol)
   Genes: CP033092_2_2089 or CP033092_2_2184 or CP033092_2_3733

8. FACOAL170(ISO), EC 6.2.1.2, 6.2.1.3
   ATP + CoA + fa11 → PPi + AMP + fa11coa  (cytosol)
   Genes: CP033092_2_2089 or CP033092_2_2184 or CP033092_2_3733

9. Dodecanoyl-[acyl-carrier protein]:malonyl-CoA C-acyltransferase(decarboxylating, oxoacyl- and enoyl-reducing), EC 2.3.1.85, 2.3.1.86
   H+ + NADH + (2E)-Dodecenoyl-[acp] → NAD + Dodecanoyl-ACP  (cytosol)
   Genes: CP033092_2_2089 or CP033092_2_2184 or CP033092_2_2491 or CP033092_2_3733 or CP033092_2_735
   KEGG R04724; MetaNetX MNXR109080

10. dodecanoyl-[acyl-carrier-protein]:malonyl-[acyl-carrier-protein] C-acyltransferase (decarboxylating), EC 2.3.1.179, 2.3.1.41
   H+ + Dodecanoyl-ACP + Malonyl-acyl-carrierprotein- → CO2 + 3-oxotetradecanoyl-acp + ACP  (cytosol)
   Genes: CP033092_2_1518 or CP033092_2_2089 or CP033092_2_2184 or CP033092_2_2788 or CP033092_2_2792 or CP033092_2_3733 or CP033092_2_735
   KEGG R04726; MetaNetX MNXR109082

11. (3R)-3-Hydroxytetradecanoyl-[acyl-carrier-protein]:NADP+ oxidoreductase, EC 2.3.1.85, 2.3.1.86
   NADP + HMA ⇌ H+ + NADPH + 3-oxotetradecanoyl-acp  (cytosol)
   Genes: CP033092_2_2089 or CP033092_2_2184 or CP033092_2_2790 or CP033092_2_3733 or CP033092_2_735
   KEGG R04566; MetaNetX MNXR94944

12. Dodecanoyl-[acyl-carrier-protein] hydrolase, EC 3.1.2.14
   H2O + Dodecanoyl-ACP → H+ + ACP + ddca  (cytosol)
   Genes: CP033092_2_246 or CP033092_2_3300 or CP033092_2_3314
   KEGG R04014; MetaNetX MNXR108591

13. acyl-coenzyme A ligase, EC 6.2.1.2, 6.2.1.3
   ATP + CoA + ddca → PPi + H+ + AMP + Lauroyl-CoA  (cytosol)
   Genes: CP033092_2_2089 or CP033092_2_2184 or CP033092_2_3733
   MetaNetX MNXR120051

14. (3R)-3-Hydroxybutanoyl-[acyl-carrier-protein] hydro-lyase, EC 4.2.1.59
   (R)-3-Hydroxybutanoyl-[acyl-carrier protein] → H2O + But-2-enoyl-[acyl-carrier protein]  (cytosol)
   Genes: CP033092_2_2912 or CP033092_2_3589
   KEGG R04428; MetaNetX MNXR94886

15. Butyryl-[acyl-carrier protein]:malonyl-CoA C-acyltransferase(decarboxylating, oxoacyl- and enoyl-reducing), EC 2.3.1.85, 2.3.1.86
   H+ + NADH + But-2-enoyl-[acyl-carrier protein] → NAD + Butyryl-ACP  (cytosol)
   Genes: CP033092_2_2089 or CP033092_2_2184 or CP033092_2_2491 or CP033092_2_3733 or CP033092_2_735
   KEGG R04429; MetaNetX MNXR108883

16. butyryl-[acyl-carrier protein]:malonyl-[acyl-carrier-protein] C-acyltransferase (decarboxylating), EC 2.3.1.179, 2.3.1.41
   H+ + Butyryl-ACP + Malonyl-acyl-carrierprotein- → CO2 + 3-Oxohexanoyl-[acp] + ACP  (cytosol)
   Genes: CP033092_2_1518 or CP033092_2_2089 or CP033092_2_2184 or CP033092_2_2788 or CP033092_2_2792 or CP033092_2_3733 or CP033092_2_735
   KEGG R04952; MetaNetX MNXR109245

17. (3R)-3-Hydroxyhexanoyl-[acyl-carrier-protein]:NADP+ oxidoreductase, EC 2.3.1.85, 2.3.1.86
   NADP + D-3-Hydroxyhexanoyl-[acp] ⇌ H+ + NADPH + 3-Oxohexanoyl-[acp]  (cytosol)
   Genes: CP033092_2_2089 or CP033092_2_2184 or CP033092_2_2790 or CP033092_2_3733 or CP033092_2_735
   KEGG R04953; MetaNetX MNXR94952

18. 3-hydroxyacyl-[acyl-carrier-protein] dehydratase (n-C4:0), EC 4.2.1.59
   (R)-3-Hydroxyacyl-[acyl-carrier protein] ⇌ H2O + But-2-enoyl-[acyl-carrier protein]  (cytosol)
   Genes: CP033092_2_2912 or CP033092_2_3589

19. (3R)-3-Hydroxybutanoyl-[acyl-carrier-protein] hydro-lyase, EC 2.3.1.85, 2.3.1.86
   D-3-Hydroxyhexanoyl-[acp] ⇌ H2O + (2E)-Hexenoyl-[acp]  (cytosol)
   Genes: CP033092_2_2089 or CP033092_2_2184 or CP033092_2_2912 or CP033092_2_3589 or CP033092_2_3733 or CP033092_2_735
   KEGG R04954; MetaNetX MNXR94887

20. Hexanoyl-[acyl-carrier protein]:malonyl-CoA C-acyltransferase(decarboxylating, oxoacyl- and enoyl-reducing), EC 2.3.1.85, 2.3.1.86
   H+ + NADH + (2E)-Hexenoyl-[acp] → NAD + Hexanoyl-ACP  (cytosol)
   Genes: CP033092_2_2089 or CP033092_2_2184 or CP033092_2_2491 or CP033092_2_3733 or CP033092_2_735
   KEGG R04955; MetaNetX MNXR109246

21. hexanoyl-[acyl-carrier protein]:malonyl-[acyl-carrier-protein] C-acyltransferase (decarboxylating), EC 2.3.1.179, 2.3.1.41
   H+ + Hexanoyl-ACP + Malonyl-acyl-carrierprotein- → CO2 + 3-oxooctanoyl-acp + ACP  (cytosol)
   Genes: CP033092_2_1518 or CP033092_2_2089 or CP033092_2_2184 or CP033092_2_2788 or CP033092_2_2792 or CP033092_2_3733 or CP033092_2_735
   KEGG R04957; MetaNetX MNXR109248

22. (3R)-3-Hydroxyoctanoyl-[acyl-carrier-protein]:NADP+ oxidoreductase, EC 2.3.1.85, 2.3.1.86
   NADP + (R)-3-Hydroxyoctanoyl-[acyl-carrier protein] ⇌ H+ + NADPH + 3-oxooctanoyl-acp  (cytosol)
   Genes: CP033092_2_2089 or CP033092_2_2184 or CP033092_2_2790 or CP033092_2_3733 or CP033092_2_735
   KEGG R04536; MetaNetX MNXR94953

23. (3R)-3-Hydroxypalmitoyl-[acyl-carrier-protein] hydro-lyase, EC 2.3.1.85, 2.3.1.86
   R-3-hydroxypalmitoyl-acyl-carrierprotein- ⇌ H2O + (2E)-Hexadecenoyl-[acp]  (cytosol)
   Genes: CP033092_2_2089 or CP033092_2_2184 or CP033092_2_2912 or CP033092_2_3589 or CP033092_2_3733 or CP033092_2_735
   KEGG R04544; MetaNetX MNXR94881

24. Hexadecanoyl-[acyl-carrier protein]:malonyl-CoA C-acyltransferase(decarboxylating, oxoacyl- and enoyl-reducing), EC 2.3.1.85, 2.3.1.86
   H+ + NADH + (2E)-Hexadecenoyl-[acp] → NAD + hexadecanoyl-acp  (cytosol)
   Genes: CP033092_2_2089 or CP033092_2_2184 or CP033092_2_2491 or CP033092_2_3733 or CP033092_2_735
   KEGG R04969; MetaNetX MNXR109258

25. trans hexadecenoyl-[acp] reductase, EC 1.3.1.9
   H+ + NADH + (2E)-Hexadecenoyl-[acp] → NAD + Palmitoyl-ACP  (cytosol)
   Genes: CP033092_2_2491

26. 3-oxoacyl-[acyl-carrier-protein] synthase (n-C18:0), EC 2.3.1.179, 2.3.1.41
   H+ + Malonyl-acyl-carrierprotein- + Palmitoyl-ACP → CO2 + ACP + 3-Oxooctadecanoyl-[acyl-carrier protein]  (cytosol)
   Genes: CP033092_2_1518 or CP033092_2_2788

27. 3-oxoacyl-[acyl-carrier-protein] reductase (n-C18:0), EC 1.1.1.100
   H+ + NADPH + 3-Oxooctadecanoyl-[acyl-carrier protein] ⇌ NADP + R-3-Hydroxyoctadecanoyl-acyl-carrierprotein-  (cytosol)
   Genes: CP033092_2_2790

28. 3-hydroxyacyl-[acyl-carrier-protein] dehydratase (n-C18:0), EC 4.2.1.59
   R-3-Hydroxyoctadecanoyl-acyl-carrierprotein- → H2O + trans-octadec-2-enoyl-[acyl-carrier protein]  (cytosol)
   Genes: CP033092_2_2912 or CP033092_2_3589
   KEGG R07764; MetaNetX MNXR94883

29. (3R)-3-Hydroxybutanoyl-[acyl-carrier-protein] hydro-lyase, EC 2.3.1.85, 2.3.1.86
   (R)-3-Hydroxyoctanoyl-[acyl-carrier protein] → H2O + (2E)-Octenoyl-[acp]  (cytosol)
   Genes: CP033092_2_2089 or CP033092_2_2184 or CP033092_2_2912 or CP033092_2_3589 or CP033092_2_3733 or CP033092_2_735
   KEGG R04537; MetaNetX MNXR94888

30. Octanoyl-[acyl-carrier protein]:malonyl-CoA C-acyltransferase(decarboxylating, oxoacyl- and enoyl-reducing), EC 2.3.1.85, 2.3.1.86
   H+ + NADH + (2E)-Octenoyl-[acp] → NAD + Octanoyl-ACP  (cytosol)
   Genes: CP033092_2_2089 or CP033092_2_2184 or CP033092_2_2491 or CP033092_2_3733 or CP033092_2_735
   KEGG R04958; MetaNetX MNXR109249

31. Octanoyl-[acyl-carrier protein]:malonyl-[acyl-carrier-protein] C-acyltransferase (decarboxylating), EC 2.3.1.179, 2.3.1.41
   H+ + Octanoyl-ACP + Malonyl-acyl-carrierprotein- → CO2 + 3-oxodecanoyl-acp + ACP  (cytosol)
   Genes: CP033092_2_1518 or CP033092_2_2089 or CP033092_2_2184 or CP033092_2_2788 or CP033092_2_2792 or CP033092_2_3733 or CP033092_2_735
   KEGG R04960; MetaNetX MNXR109251

32. (3R)-3-Hydroxydecanoyl-[acyl-carrier-protein]:NADP+ oxidoreductase, EC 2.3.1.85, 2.3.1.86
   H+ + NADPH + 3-oxodecanoyl-acp → NADP + (R)-3-Hydroxydecanoyl-[acyl-carrier protein]  (cytosol)
   Genes: CP033092_2_2089 or CP033092_2_2184 or CP033092_2_2790 or CP033092_2_3733 or CP033092_2_735
   KEGG R04534; MetaNetX MNXR94941

33. (3R)-3-Hydroxybutanoyl-[acyl-carrier-protein] hydro-lyase, EC 2.3.1.85, 2.3.1.86
   (R)-3-Hydroxydecanoyl-[acyl-carrier protein] ⇌ H2O + (2E)-Decenoyl-[acp]  (cytosol)
   Genes: CP033092_2_2089 or CP033092_2_2184 or CP033092_2_2912 or CP033092_2_3589 or CP033092_2_3733 or CP033092_2_735
   KEGG R04535; MetaNetX MNXR94876

34. Decanoyl-[acyl-carrier protein]:malonyl-CoA C-acyltransferase(decarboxylating, oxoacyl- and enoyl-reducing), EC 2.3.1.85, 2.3.1.86
   H+ + NADH + (2E)-Decenoyl-[acp] → NAD + Decanoyl-ACP  (cytosol)
   Genes: CP033092_2_2089 or CP033092_2_2184 or CP033092_2_2491 or CP033092_2_3733 or CP033092_2_735
   KEGG R04961; MetaNetX MNXR109252

35. Decanoyl-[acyl-carrier protein]:malonyl-[acyl-carrier-protein] C-acyltransferase (decarboxylating), EC 2.3.1.179, 2.3.1.41
   H+ + Decanoyl-ACP + Malonyl-acyl-carrierprotein- → CO2 + 3-oxododecanoyl-acp + ACP  (cytosol)
   Genes: CP033092_2_1518 or CP033092_2_2089 or CP033092_2_2184 or CP033092_2_2788 or CP033092_2_2792 or CP033092_2_3733 or CP033092_2_735
   KEGG R04963; MetaNetX MNXR109254

36. (3R)-3-Hydroxydodecanoyl-[acyl-carrier-protein]:NADP+ oxidoreductase, EC 2.3.1.85, 2.3.1.86
   NADP + D-3-Hydroxydodecanoyl-[acp] ⇌ H+ + NADPH + 3-oxododecanoyl-acp  (cytosol)
   Genes: CP033092_2_2089 or CP033092_2_2184 or CP033092_2_2790 or CP033092_2_3733 or CP033092_2_735
   KEGG R04964; MetaNetX MNXR94942

37. fatty-acyl-ACP hydrolase, EC 3.1.2.14
   H2O + Decanoyl-ACP → H+ + ACP + Decanoate  (cytosol)
   Genes: CP033092_2_3300
   KEGG R08158; MetaNetX MNXR111735

38. fatty-acid--CoA ligase (decanoate), peroxisomal, EC 6.2.1.2, 6.2.1.3
   ATP + CoA + Decanoate → PPi + H+ + AMP + Decanoyl-CoA  (cytosol)
   Genes: CP033092_2_2089 or CP033092_2_2184 or CP033092_2_3733
   MetaNetX MNXR118203

39. fatty-acyl-ACP hydrolase, EC 3.1.2.14
   H2O + Octanoyl-ACP → H+ + ACP + octanoate  (cytosol)
   Genes: CP033092_2_3300
   KEGG R08157; MetaNetX MNXR111734

40. octanoyl-CoA ligase, EC 6.2.1.2, 6.2.1.3
   ATP + CoA + octanoate → PPi + H+ + AMP + Octanoyl-CoA  (cytosol)
   Genes: CP033092_2_2089 or CP033092_2_2184 or CP033092_2_3733
   MetaNetX MNXR99205

41. (3R)-3-Hydroxypalmitoyl-[acyl-carrier-protein] hydro-lyase, EC 2.3.1.85, 2.3.1.86
   HMA ⇌ H2O + (2E)-Tetradecenoyl-[acp]  (cytosol)
   Genes: CP033092_2_2089 or CP033092_2_2184 or CP033092_2_2912 or CP033092_2_3589 or CP033092_2_3733 or CP033092_2_735
   KEGG R04568; MetaNetX MNXR94879

42. Tetradecanoyl-[acyl-carrier protein]:malonyl-CoA C-acyltransferase(decarboxylating, oxoacyl- and enoyl-reducing), EC 2.3.1.85, 2.3.1.86
   H+ + NADH + (2E)-Tetradecenoyl-[acp] → NAD + Myristoyl-ACP  (cytosol)
   Genes: CP033092_2_2089 or CP033092_2_2184 or CP033092_2_2491 or CP033092_2_3733 or CP033092_2_735
   KEGG R04966; MetaNetX MNXR109255

43. Tetradecanoyl-[acyl-carrier protein]:malonyl-[acyl-carrier-protein] C-acyltransferase (decarboxylating), EC 2.3.1.179, 2.3.1.41
   H+ + Myristoyl-ACP + Malonyl-acyl-carrierprotein- → CO2 + 3-oxohexadecanoyl-acp + ACP  (cytosol)
   Genes: CP033092_2_1518 or CP033092_2_2089 or CP033092_2_2184 or CP033092_2_2788 or CP033092_2_2792 or CP033092_2_3733 or CP033092_2_735
   KEGG R04968; MetaNetX MNXR109257

44. (3R)-3-Hydroxypalmitoyl-[acyl-carrier-protein]:NADP+ oxidoreductase, EC 2.3.1.85, 2.3.1.86
   NADP + R-3-hydroxypalmitoyl-acyl-carrierprotein- ⇌ H+ + NADPH + 3-oxohexadecanoyl-acp  (cytosol)
   Genes: CP033092_2_2089 or CP033092_2_2184 or CP033092_2_2790 or CP033092_2_3733 or CP033092_2_735
   KEGG R04543; MetaNetX MNXR94946

45. fatty-acyl-ACP hydrolase, EC 3.1.2.14
   H2O + Myristoyl-ACP → H+ + ACP + Myristic acid  (cytosol)
   Genes: CP033092_2_3300
   KEGG R08159; MetaNetX MNXR111736

46. acyl-coenzyme A ligase, EC 6.2.1.2, 6.2.1.3
   ATP + CoA + Myristic acid → PPi + H+ + AMP + Myristoyl-CoA  (cytosol)
   Genes: CP033092_2_2089 or CP033092_2_2184 or CP033092_2_3733

47. (3R)-3-Hydroxybutanoyl-[acyl-carrier protein]:NADP+ oxidoreductase, EC 2.3.1.85, 2.3.1.86
   NADP + (R)-3-Hydroxybutanoyl-[acyl-carrier protein] ⇌ H+ + NADPH + Acetoacetyl-ACP  (cytosol)
   Genes: CP033092_2_2089 or CP033092_2_2184 or CP033092_2_2790 or CP033092_2_3733 or CP033092_2_735
   KEGG R04533; MetaNetX MNXR94951

48. Acyl-[acyl-carrier-protein]:malonyl-[acyl-carrier-protein] C-acyltransferase (decarboxylating), EC 2.3.1.179, 2.3.1.41
   H+ + Malonyl-acyl-carrierprotein- + Acetyl-ACP → CO2 + Acetoacetyl-ACP + ACP  (cytosol)
   Genes: CP033092_2_1518 or CP033092_2_2089 or CP033092_2_2184 or CP033092_2_2788 or CP033092_2_2792 or CP033092_2_3733 or CP033092_2_735
   KEGG R04355; MetaNetX MNXR100912

49. 4-methyl-3-oxo-hexanoyl-ACP:NADP+ oxidoreductase, EC 1.1.1.100
   H+ + NADPH + 4-methyl-3-oxo-hexanoyl-ACP ⇌ NADP + 4-methyl-3-hydroxy-hexanoyl-ACP  (cytosol)
   Genes: CP033092_2_2790

50. 6-methyl-3-oxo-octanoyl-ACP:NADP+ oxidoreductase, EC 1.1.1.100
   H+ + NADPH + 6-methyl-3-oxo-octanoyl-ACP ⇌ NADP + 6-methyl-3-hydroxy-octanoyl-ACP  (cytosol)
   Genes: CP033092_2_2790

51. 8-methyl-3-oxo-decanoyl-ACP:NADP+ oxidoreductase, EC 1.1.1.100
   H+ + NADPH + 8-methyl-3-oxo-decanoyl-ACP ⇌ NADP + 8-methyl-3-hydroxy-decanoyl-ACP  (cytosol)
   Genes: CP033092_2_2790

52. 10-methyl-3-oxo-dodecanoyl-ACP:NADP+ oxidoreductase, EC 1.1.1.100
   H+ + NADPH + 10-methyl-3-oxo-dodecanoyl-ACP ⇌ NADP + 10-methyl-3-hydroxy-dodecanoyl-ACP  (cytosol)
   Genes: CP033092_2_2790

53. 12-methyl-3-oxo-tetra-decanoyl-ACP:NADP+ oxidoreductase, EC 1.1.1.100
   H+ + NADPH + 12-methyl-3-oxo-tetra-decanoyl-ACP ⇌ NADP + 12-methyl-3-hydroxy-tetra-decanoyl-ACP  (cytosol)
   Genes: CP033092_2_2790

54. 14-methyl-3-oxo-hexa-decanoyl-ACP:NADP+ oxidoreductase, EC 1.1.1.100
   H+ + NADPH + 14-methyl-3-oxo-hexa-decanoyl-ACP ⇌ NADP + 14-methyl-3-hydroxy-hexa-decanoyl-ACP  (cytosol)
   Genes: CP033092_2_2790

55. 5-methyl-3-oxo-hexanoyl-ACP:NADP+ oxidoreductase, EC 1.1.1.100
   H+ + NADPH + 5-methyl-3-oxo-hexanoyl-ACP ⇌ NADP + 5-methyl-3-hydroxy-hexanoyl-ACP  (cytosol)
   Genes: CP033092_2_2790

56. 7-methyl-3-oxo-octanoyl-ACP:NADP+ oxidoreductase, EC 1.1.1.100
   H+ + NADPH + 7-methyl-3-oxo-octanoyl-ACP ⇌ NADP + 7-methyl-3-hydroxy-octanoyl-ACP  (cytosol)
   Genes: CP033092_2_2790

57. 9-methyl-3-oxo-decanoyl-ACP:NADP+ oxidoreductase, EC 1.1.1.100
   H+ + NADPH + 9-methyl-3-oxo-decanoyl-ACP ⇌ NADP + 9-methyl-3-hydroxy-decanoyl-ACP  (cytosol)
   Genes: CP033092_2_2790

58. 11-methyl-3-oxo-dodecanoyl-ACP:NADP+ oxidoreductase, EC 1.1.1.100
   H+ + NADPH + 11-methyl-3-oxo-dodecanoyl-ACP ⇌ NADP + 11-methyl-3-hydroxy-dodecanoyl-ACP  (cytosol)
   Genes: CP033092_2_2790

59. 13-methyl-3-oxo-tetra-decanoyl-ACP:NADP+ oxidoreductase, EC 1.1.1.100
   H+ + NADPH + 13-methyl-3-oxo-tetra-decanoyl-ACP ⇌ NADP + 13-methyl-3-hydroxy-tetra-decanoyl-ACP  (cytosol)
   Genes: CP033092_2_2790

60. 15-methyl-3-oxo-hexa-decanoyl-ACP:NADP+ oxidoreductase, EC 1.1.1.100
   H+ + NADPH + 15-methyl-3-oxo-hexa-decanoyl-ACP ⇌ NADP + 15-methyl-3-hydroxy-hexa-decanoyl-ACP  (cytosol)
   Genes: CP033092_2_2790

61. 4-methyl-3-oxo-pentanoyl-ACP:NADP+ oxidoreductase, EC 1.1.1.100
   H+ + NADPH + 4-methyl-3-oxo-pentanoyl-ACP ⇌ NADP + 4-methyl-3-hydroxy-pentanoyl-ACP  (cytosol)
   Genes: CP033092_2_2790

62. 6-methyl-3-oxo-heptanoyl-ACP:NADP+ oxidoreductase, EC 1.1.1.100
   H+ + NADPH + 6-methyl-3-oxo-heptanoyl-ACP ⇌ NADP + 6-methyl-3-hydroxy-heptanoyl-ACP  (cytosol)
   Genes: CP033092_2_2790

63. 8-methyl-3-oxo-nonanoyl-ACP:NADP+ oxidoreductase, EC 1.1.1.100
   H+ + NADPH + 8-methyl-3-oxo-nonanoyl-ACP ⇌ NADP + 8-methyl-3-hydroxy-nonanoyl-ACP  (cytosol)
   Genes: CP033092_2_2790

64. 10-methyl-3-oxo-undecanoyl-ACP:NADP+ oxidoreductase, EC 1.1.1.100
   H+ + NADPH + 10-methyl-3-oxo-undecanoyl-ACP ⇌ NADP + 10-methyl-3-hydroxy-undecanoyl-ACP  (cytosol)
   Genes: CP033092_2_2790

65. 12-methyl-3-oxo-tridecanoyl-ACP:NADP+ oxidoreductase, EC 1.1.1.100
   H+ + NADPH + 12-methyl-3-oxo-tridecanoyl-ACP ⇌ NADP + 12-methyl-3-hydroxy-tridecanoyl-ACP  (cytosol)
   Genes: CP033092_2_2790

66. 14-methyl-3-oxo-pentadecanoyl-ACP:NADP+ oxidoreductase, EC 1.1.1.100
   H+ + NADPH + 14-methyl-3-oxo-pentadecanoyl-ACP ⇌ NADP + 14-methyl-3-hydroxy-pentadecanoyl-ACP  (cytosol)
   Genes: CP033092_2_2790

67. 3-Hydroxyoctodecanoyl-ACP:NADP+ oxidoreductase, EC 1.1.1.100
   H+ + NADPH + 3-Oxooctodecanoyl-ACP ⇌ NADP + 3-Hydroxyoctodecanoyl-ACP  (cytosol)
   Genes: CP033092_2_2790

68. acyl-[acyl-carrier-protein]:NAD+ oxidoreductase, EC 1.3.1.9
   H+ + NADH + trans-2,3-Dehydroacyl-[acyl-carrier protein] → NAD + Acyl-[acyl-carrier protein]  (cytosol)
   Genes: CP033092_2_2491
   KEGG R01403; MetaNetX MNXR106970

69. (3R)-3-Hydroxypalmitoyl-[acyl-carrier protein] hydro-lyase, EC 4.2.1.59
   R-3-hydroxypalmitoyl-acyl-carrierprotein- ⇌ H2O + 2-Hexadecenoyl-[acyl-carrier protein]  (cytosol)
   Genes: CP033092_2_2912 or CP033092_2_3589

70. rxn07579, EC 1.3.1.9
   H+ + NADH + (2E)-Octadecenoyl-[acp] → NAD + Stearoyl-[acyl-carrier protein]  (cytosol)
   Genes: CP033092_2_2491
   KEGG R07765; MetaNetX MNXR111353

71. 3-oxoacyl-[acyl-carrier-protein] synthase (n-C12:1), EC 2.3.1.179, 2.3.1.41
   H+ + Malonyl-acyl-carrierprotein- + cis-dec-3-enoyl-[acyl-carrier protein] → CO2 + ACP + 3-oxo-cis-dodec-5-enoyl-[acyl-carrier protein]  (cytosol)
   Genes: CP033092_2_1518 or CP033092_2_2788

72. 3-oxoacyl-[acyl-carrier-protein] reductase (n-C12:1), EC 1.1.1.100
   H+ + NADPH + 3-oxo-cis-dodec-5-enoyl-[acyl-carrier protein] ⇌ NADP + (R)-3-hydroxy-cis-dodec-5-enoyl-[acyl-carrier protein]  (cytosol)
   Genes: CP033092_2_2790

73. 3-hydroxyacyl-[acyl-carrier-protein] dehydratase (n-C12:1), EC 4.2.1.59
   (R)-3-hydroxy-cis-dodec-5-enoyl-[acyl-carrier protein] → H2O + trans-3-cis-5-dodecenoyl-[acyl-carrier protein]  (cytosol)
   Genes: CP033092_2_2912 or CP033092_2_3589

74. enoyl-[acyl-carrier-protein] reductase (NADH) (n-C12:1), EC 1.3.1.9
   H+ + NADH + trans-3-cis-5-dodecenoyl-[acyl-carrier protein] ⇌ NAD + cis-dodec-5-enoyl-[acyl-carrier protein]  (cytosol)
   Genes: CP033092_2_2491

75. 3-oxoacyl-[acyl-carrier-protein] synthase (n-C14:1), EC 2.3.1.179, 2.3.1.41
   H+ + Malonyl-acyl-carrierprotein- + cis-dodec-5-enoyl-[acyl-carrier protein] → CO2 + ACP + 3-oxo-cis-myristol-7-eoyl-[acyl-carrier protein]  (cytosol)
   Genes: CP033092_2_1518 or CP033092_2_2788

76. 3-oxoacyl-[acyl-carrier-protein] reductase (n-C14:1), EC 1.1.1.100
   H+ + NADPH + 3-oxo-cis-myristol-7-eoyl-[acyl-carrier protein] ⇌ NADP + (R)-3-hydroxy-cis-myristol-7-eoyl-[acyl-carrier protein]  (cytosol)
   Genes: CP033092_2_2790

77. 3-hydroxyacyl-[acyl-carrier-protein] dehydratase (n-C14:1), EC 4.2.1.59
   (R)-3-hydroxy-cis-myristol-7-eoyl-[acyl-carrier protein] → H2O + trans-3-cis-7-myristoleoyl-[acyl-carrier protein]  (cytosol)
   Genes: CP033092_2_2912 or CP033092_2_3589

78. enoyl-[acyl-carrier-protein] reductase (NADH) (n-C14:1), EC 1.3.1.9
   H+ + NADH + trans-3-cis-7-myristoleoyl-[acyl-carrier protein] ⇌ NAD + Tetradecenoyl-ACP  (cytosol)
   Genes: CP033092_2_2491

79. 3-oxoacyl-[acyl-carrier-protein] synthase (n-C16:1), EC 2.3.1.179, 2.3.1.41
   H+ + Malonyl-acyl-carrierprotein- + Tetradecenoyl-ACP → CO2 + ACP + 3-oxo-cis-palm-9-eoyl-[acyl-carrier protein]  (cytosol)
   Genes: CP033092_2_1518 or CP033092_2_2788

80. 3-oxoacyl-[acyl-carrier-protein] reductase (n-C16:1), EC 1.1.1.100
   H+ + NADPH + 3-oxo-cis-palm-9-eoyl-[acyl-carrier protein] ⇌ NADP + (R)-3-hydroxy-cis-palm-9-eoyl-[acyl-carrier protein]  (cytosol)
   Genes: CP033092_2_2790

81. 3-hydroxyacyl-[acyl-carrier-protein] dehydratase (n-C16:1), EC 4.2.1.59
   (R)-3-hydroxy-cis-palm-9-eoyl-[acyl-carrier protein] → H2O + trans-3-cis-9-palmitoleoyl-[acyl-carrier protein]  (cytosol)
   Genes: CP033092_2_2912 or CP033092_2_3589

82. enoyl-[acyl-carrier-protein] reductase (NADH) (n-C16:1), EC 1.3.1.9
   H+ + NADH + trans-3-cis-9-palmitoleoyl-[acyl-carrier protein] ⇌ NAD + Hexadecenoyl-ACP  (cytosol)
   Genes: CP033092_2_2491

83. 3-oxoacyl-[acyl-carrier-protein] synthase (n-C18:1), EC 2.3.1.179, 2.3.1.41
   H+ + Malonyl-acyl-carrierprotein- + Hexadecenoyl-ACP → CO2 + ACP + 3-oxo-cis-vacc-11-enoyl-[acyl-carrier protein]  (cytosol)
   Genes: CP033092_2_1518 or CP033092_2_2788

84. 3-oxoacyl-[acyl-carrier-protein] reductase (n-C18:1), EC 1.1.1.100
   H+ + NADPH + 3-oxo-cis-vacc-11-enoyl-[acyl-carrier protein] ⇌ NADP + (R)-3-hydroxy-cis-vacc-11-enoyl-[acyl-carrier protein]  (cytosol)
   Genes: CP033092_2_2790

85. 3-hydroxyacyl-[acyl-carrier-protein] dehydratase (n-C18:1), EC 4.2.1.59
   (R)-3-hydroxy-cis-vacc-11-enoyl-[acyl-carrier protein] → H2O + trans-3-cis-11-vacceoyl-[acyl-carrier protein]  (cytosol)
   Genes: CP033092_2_2912 or CP033092_2_3589

86. enoyl-[acyl-carrier-protein] reductase (NADH) (n-C18:1), EC 1.3.1.9
   H+ + NADH + trans-3-cis-11-vacceoyl-[acyl-carrier protein] ⇌ NAD + Octadecenoyl-ACP  (cytosol)
   Genes: CP033092_2_2491

87. fatty-acid-CoA ligase (decanoate transport via vectoral Co-A coupling), EC 6.2.1.2, 6.2.1.3
   ATP [cytosol] + CoA [cytosol] + H+ [extracellular space] + Decanoate [extracellular space] → PPi [cytosol] + 2 H+ [cytosol] + AMP [cytosol] + Decanoyl-CoA [cytosol]
   Genes: CP033092_2_2089 or CP033092_2_2184 or CP033092_2_3733

88. fatty-acid-CoA ligase (dodecanoate transport via vectoral Co-A coupling), EC 6.2.1.2, 6.2.1.3
   ATP [cytosol] + CoA [cytosol] + H+ [extracellular space] + ddca [extracellular space] → PPi [cytosol] + 2 H+ [cytosol] + AMP [cytosol] + Lauroyl-CoA [cytosol]
   Genes: CP033092_2_2089 or CP033092_2_2184 or CP033092_2_3733

89. fatty-acid-CoA ligase (tetradecanoate transport via vectoral Co-A coupling), EC 6.2.1.2, 6.2.1.3
   ATP [cytosol] + CoA [cytosol] + H+ [extracellular space] + Myristic acid [extracellular space] → PPi [cytosol] + 2 H+ [cytosol] + AMP [cytosol] + Myristoyl-CoA [cytosol]
   Genes: CP033092_2_2089 or CP033092_2_2184 or CP033092_2_3733

90. fatty-acid-CoA ligase (tetradecenoate transport via vectoral Co-A coupling), EC 6.2.1.2, 6.2.1.3
   ATP [cytosol] + CoA [cytosol] + H+ [extracellular space] + tetradecenoate [extracellular space] → PPi [cytosol] + H+ [cytosol] + AMP [cytosol] + Tetradecenoyl-CoA [cytosol]
   Genes: CP033092_2_2089 or CP033092_2_2184 or CP033092_2_3733

91. fatty-acid-CoA ligase (hexadecanoate transport via vectoral Co-A coupling), EC 6.2.1.2, 6.2.1.3
   ATP [cytosol] + CoA [cytosol] + H+ [extracellular space] + Palmitate [extracellular space] → PPi [cytosol] + 2 H+ [cytosol] + AMP [cytosol] + Palmitoyl-CoA [cytosol]
   Genes: CP033092_2_2089 or CP033092_2_2184 or CP033092_2_3733

92. fatty-acid-CoA ligase (hexadecenoate transport via vectoral Co-A coupling), EC 6.2.1.2, 6.2.1.3
   ATP [cytosol] + CoA [cytosol] + H+ [extracellular space] + hexadecenoate [extracellular space] → PPi [cytosol] + H+ [cytosol] + AMP [cytosol] + Hexadecenoyl-CoA [cytosol]
   Genes: CP033092_2_2089 or CP033092_2_2184 or CP033092_2_3733

93. fatty-acid-CoA ligase (octadecanoate transport via vectoral Co-A coupling), EC 6.2.1.2, 6.2.1.3
   ATP [cytosol] + CoA [cytosol] + H+ [extracellular space] + ocdca [extracellular space] → PPi [cytosol] + 2 H+ [cytosol] + AMP [cytosol] + strcoa [cytosol]
   Genes: CP033092_2_2089 or CP033092_2_2184 or CP033092_2_3733

94. fatty-acid-CoA ligase (octadecenoate transport via vectoral Co-A coupling), EC 6.2.1.2, 6.2.1.3
   ATP [cytosol] + CoA [cytosol] + H+ [extracellular space] + octadecenoate [extracellular space] → PPi [cytosol] + H+ [cytosol] + AMP [cytosol] + Octadecenoyl-CoA [cytosol]
   Genes: CP033092_2_2089 or CP033092_2_2184 or CP033092_2_3733

95. fatty-acid-CoA ligase (hexanoate transport via vectoral Co-A coupling), EC 6.2.1.2, 6.2.1.3
   ATP [cytosol] + CoA [cytosol] + H+ [extracellular space] + Hexanoate [extracellular space] → PPi [cytosol] + 2 H+ [cytosol] + AMP [cytosol] + Hexanoyl-CoA [cytosol]
   Genes: CP033092_2_2089 or CP033092_2_2184 or CP033092_2_3733

96. fatty-acid-CoA ligase (octanoate transport via vectoral Co-A coupling), EC 6.2.1.2, 6.2.1.3
   ATP [cytosol] + CoA [cytosol] + H+ [extracellular space] + octanoate [extracellular space] → PPi [cytosol] + 2 H+ [cytosol] + AMP [cytosol] + Octanoyl-CoA [cytosol]
   Genes: CP033092_2_2089 or CP033092_2_2184 or CP033092_2_3733

97. fatty-acid--CoA ligase (octadecynoate), EC 6.2.1.2, 6.2.1.3
   ATP + CoA + octadecynoate → PPi + AMP + Octadecynoyl-CoA  (cytosol)
   Genes: CP033092_2_2089 or CP033092_2_2184 or CP033092_2_3733

98. fatty-acyl-ACP hydrolase, EC 3.1.2.14
   H2O + Octadecanoyl-ACP → H+ + ACP + ocdca  (cytosol)
   Genes: CP033092_2_3300

99. acyl-coenzyme A ligase, EC 6.2.1.2, 6.2.1.3
   ATP + CoA + ocdca → PPi + H+ + AMP + strcoa  (cytosol)
   Genes: CP033092_2_2089 or CP033092_2_2184 or CP033092_2_3733
   MetaNetX MNXR99164

100. fatty-acid--CoA ligase (Iso-C16:1), EC 6.2.1.2, 6.2.1.3
   ATP + CoA + Fatty acid (Iso-C16:1) ⇌ PPi + H+ + AMP + Iso-C16:1 CoA  (cytosol)
   Genes: CP033092_2_2089 or CP033092_2_2184 or CP033092_2_3733

101. fatty-acid--CoA ligase (anteiso-C17:1), EC 6.2.1.2, 6.2.1.3
   ATP + CoA + Fatty acid (Anteiso-C17:1) ⇌ PPi + H+ + AMP + Anteiso-C17:1 CoA  (cytosol)
   Genes: CP033092_2_2089 or CP033092_2_2184 or CP033092_2_3733

102. fatty-acid--CoA ligase (Iso-C17:1), EC 6.2.1.2, 6.2.1.3
   ATP + CoA + Fatty acid (Iso-C17:1) ⇌ PPi + H+ + AMP + Iso-C17:1 CoA  (cytosol)
   Genes: CP033092_2_2089 or CP033092_2_2184 or CP033092_2_3733

103. fatty-acid--CoA ligase (Iso-C14:0), EC 6.2.1.2, 6.2.1.3
   ATP + CoA + fa1 → PPi + AMP + Iso-C14:0 CoA  (cytosol)
   Genes: CP033092_2_2089 or CP033092_2_2184 or CP033092_2_3733

104. fatty-acid--CoA ligase (anteiso-C15:0), EC 6.2.1.2, 6.2.1.3
   ATP + CoA + fa4 → PPi + AMP + Anteiso-C15:0 CoA  (cytosol)
   Genes: CP033092_2_2089 or CP033092_2_2184 or CP033092_2_3733

105. fatty-acid--CoA ligase (Iso-C15:0), EC 6.2.1.2, 6.2.1.3
   ATP + CoA + fa3 → PPi + AMP + Iso-C15:0 CoA  (cytosol)
   Genes: CP033092_2_2089 or CP033092_2_2184 or CP033092_2_3733

106. fatty-acid--CoA ligase (Iso-C16:0), EC 6.2.1.2, 6.2.1.3
   ATP + CoA + fa6 → PPi + AMP + Iso-C16:0 CoA  (cytosol)
   Genes: CP033092_2_2089 or CP033092_2_2184 or CP033092_2_3733

107. fatty-acid--CoA ligase (Iso-C17:0), EC 6.2.1.2, 6.2.1.3
   ATP + CoA + fa11 → PPi + AMP + Iso-C17:0 CoA  (cytosol)
   Genes: CP033092_2_2089 or CP033092_2_2184 or CP033092_2_3733

108. acyl coa transferase (c18:1(c9)), EC 6.2.1.2, 6.2.1.3
   ATP + CoA + Oleate → PPi + H+ + AMP + cis-octadec-9-enoyl-coa  (cytosol)
   Genes: CP033092_2_2089 or CP033092_2_2184 or CP033092_2_3733
   MetaNetX MNXR122919

109. b-ketoacyl synthetase (Iso-C14:0), EC 2.3.1.179, 2.3.1.41
   12 H+ + 8 NADPH + 4 Malonyl-acyl-carrierprotein- + Iso-C6:0 ACP → 4 H2O + 4 CO2 + 8 NADP + 4 ACP + Iso-C14:0 ACP  (cytosol)
   Genes: CP033092_2_1518 or CP033092_2_2788

110. b-ketoacyl synthetase (Iso-C15:0), EC 2.3.1.179, 2.3.1.41
   12 H+ + 8 NADPH + 4 Malonyl-acyl-carrierprotein- + Iso-C7:0 ACP → 4 H2O + 4 CO2 + 8 NADP + 4 ACP + iso-C15:0 ACP  (cytosol)
   Genes: CP033092_2_1518 or CP033092_2_2788

111. b-ketoacyl synthetase (C15:0), EC 2.3.1.179, 2.3.1.41
   15 H+ + 10 NADPH + 5 Malonyl-acyl-carrierprotein- + Fatty Acid (n-C5:0 ACP) → 5 H2O + 5 CO2 + 10 NADP + 5 ACP + pentadecanoyl-ACP (n-C15:0ACP)  (cytosol)
   Genes: CP033092_2_1518 or CP033092_2_2788

112. b-ketoacyl synthetase (Iso-C16:0), EC 2.3.1.179, 2.3.1.41
   15 H+ + 10 NADPH + 5 Malonyl-acyl-carrierprotein- + Iso-C6:0 ACP → 5 H2O + 5 CO2 + 10 NADP + 5 ACP + Iso-C16:0 ACP  (cytosol)
   Genes: CP033092_2_1518 or CP033092_2_2788

113. b-ketoacyl synthetase (C17:0), EC 2.3.1.179, 2.3.1.41
   18 H+ + 12 NADPH + 6 Malonyl-acyl-carrierprotein- + Fatty Acid (n-C5:0 ACP) → 6 H2O + 6 CO2 + 12 NADP + 6 ACP + heptadecanoyl-ACP (n-C17:0ACP)  (cytosol)
   Genes: CP033092_2_1518 or CP033092_2_2788